phosphopantothenate biosynthesis I in Lactiplantibacillus plantarum WCFS1
Subsystem of Generated from BioCyc Pathway/Genome Database (SystemsBioinformatics/pub-data), a genome-scale metabolic model of Lactiplantibacillus plantarum WCFS1. It holds 4 reactions and 2 genes.

1. 3-CH3-2-OXOBUTANOATE-OH-CH3-XFER-RXN (_3-CH3-2-OXOBUTANOATE-OH-CH3-XFER-RXN), EC 2.1.2.11
   3-methyl-2-oxobutanoate + a 5,10-methylenetetrahydrofolate + H2O => a tetrahydrofolate + 2-dehydropantoate  (CCO-CYTOSOL)
   Note: BIOCYC: 3-CH3-2-OXOBUTANOATE-OH-CH3-XFER-RXN

2. 2-DEHYDROPANTOATE-REDUCT-RXN (_2-DEHYDROPANTOATE-REDUCT-RXN), EC 1.1.1.169
   2-dehydropantoate + NADPH + H+ => (R)-pantoate + NADP+  (CCO-CYTOSOL)
   Genes: lp_2788
   Note: BIOCYC: 2-DEHYDROPANTOATE-REDUCT-RXN

3. (R)-Pantoate:beta-alanine ligase (AMP-forming) (PANTOATE-BETA-ALANINE-LIG-RXN), EC 6.3.2.1
   beta-alanine + (R)-pantoate + ATP => (R)-pantothenate + H+ + diphosphate + AMP  (CCO-CYTOSOL)
   Note: BIOCYC: PANTOATE-BETA-ALANINE-LIG-RXN

4. ATP:pantothenate 4'-phosphotransferase (PANTOTHENATE-KIN-RXN), EC 2.7.1.33
   (R)-pantothenate + ATP => (R)-4'-phosphopantothenate + H+ + ADP  (CCO-CYTOSOL)
   Genes: lp_0913
   Note: BIOCYC: PANTOTHENATE-KIN-RXN